One subsystem of GCA_030296915.1 (dienerlab/2026_strain_course), a genome-scale metabolic model of an organism or community that the file does not name: 12 reactions and 1 gene.

1. L-cysteinylglycine dipeptidase, EC 3.4.13.18
   H2O + Cys-Gly → Glycine + L-Cysteine  (cytosol)
   Genes: AP028031_1_954
   KEGG R00899; MetaNetX MNXR95828

2. Nalpha-(beta-alanyl)-L-histidine hydrolase, EC 3.4.13.18
   H2O + Carnosine ⇌ beta-Alanine + L-Histidine  (cytosol)
   Genes: AP028031_1_954
   KEGG R01166; MetaNetX MNXR106849

3. alpha-Aminobutyryl histidine hydrolase, EC 3.4.13.18
   H2O + Homocarnosine ⇌ L-Histidine + GABA  (cytosol)
   Genes: AP028031_1_954
   KEGG R01992; MetaNetX MNXR95133

4. L-alanyl-gamma-L-glutamate peptidase, EC 3.4.13.18
   H2O + L-alanine-L-glutamate ⇌ L-Glutamate + L-Alanine  (cytosol)
   Genes: AP028031_1_954
   MetaNetX MNXR101011

5. aminopeptidase, EC 3.4.13.18
   H2O + ala-L-asp-L → L-Alanine + L-Aspartate  (cytosol)
   Genes: AP028031_1_954
   MetaNetX MNXR123344

6. aminopeptidase, EC 3.4.13.18
   H2O + Gly-Met → L-Methionine + Glycine  (cytosol)
   Genes: AP028031_1_954
   MetaNetX MNXR123343

7. aminopeptidase, EC 3.4.13.18
   H2O + gly-asp-L → L-Aspartate + Glycine  (cytosol)
   Genes: AP028031_1_954
   MetaNetX MNXR123354

8. aminopeptidase, EC 3.4.13.18
   H2O + Ala-Gln → L-Glutamine + L-Alanine  (cytosol)
   Genes: AP028031_1_954
   MetaNetX MNXR123345

9. aminopeptidase, EC 3.4.13.18
   H2O + L-alanylglycine → L-Alanine + Glycine  (cytosol)
   Genes: AP028031_1_954
   MetaNetX MNXR123346

10. aminopeptidase, EC 3.4.13.18
   H2O + Ala-His → L-Alanine + L-Histidine  (cytosol)
   Genes: AP028031_1_954
   MetaNetX MNXR123347

11. aminopeptidase, EC 3.4.13.18
   H2O + Ala-Leu → L-Alanine + L-Leucine  (cytosol)
   Genes: AP028031_1_954
   MetaNetX MNXR123348

12. aminopeptidase, EC 3.4.13.18
   H2O + Gly-Gln → L-Glutamine + Glycine  (cytosol)
   Genes: AP028031_1_954
   MetaNetX MNXR123351

Subsystem: muropeptide degradation